Betaproteobacteria_bacterium (AuReMe/HoloInteract): PWY-8279
Organism: Betaproteobacteria bacterium
28 reactions and 6 genes.

- an acetoacetyl-[acp] + NADPH + H+ => a (3R)-3-hydroxybutanoyl-[acp] + NADP+ in the cytosol. acetoacetyl-[acyl-carrier protein] reductase, encoded by (IPN24_14065) or (IPN24_05075).
- a (3R)-3-hydroxybutanoyl-[acp] => H2O + a (2E)-but-2-enoyl-[acp] in the cytosol. (3R)-3-hydroxybutanoyl-[acyl-carrier-protein] hydratase, encoded by IPN24_14910.
- a (2E)-but-2-enoyl-[acp] + NADPH + H+ => a butanoyl-[acp] + NADP+ in the cytosol. crotonyl-[acyl-carrier protein] reductase (NADP), encoded by IPN24_19870.
- a butanoyl-[acp] + a malonyl-[acp] + H+ => a 3-oxohexanoyl-[acp] + CO2 + a soluble [acyl-carrier protein] in the cytosol. 3-oxo-hexanoyl-[acyl-carrier protein] synthase, encoded by IPN24_14055.
- a 3-oxohexanoyl-[acp] + NADPH + H+ => a (3R)-3-hydroxyhexanoyl-[acp] + NADP+ in the cytosol. 3-hydroxyhexanoyl-[acyl-carrier protein] reductase, encoded by (IPN24_14065) or (IPN24_05075).
- a (3R)-3-hydroxyhexanoyl-[acp] => a (2E)-hex-2-enoyl-[acp] + H2O in the cytosol. 3-hydroxyacyl-ACP dehydratase FabZ, encoded by IPN24_14910.
- a (2E)-hex-2-enoyl-[acp] + NADPH + H+ => a hexanoyl-[acp] + NADP+ in the cytosol. trans hex-2-enoyl-[acp] reductase, encoded by IPN24_19870.
- a hexanoyl-[acp] + a malonyl-[acp] + H+ => a 3-oxooctanoyl-[acp] + CO2 + a soluble [acyl-carrier protein] in the cytosol. 3-oxo-octanoyl-[acyl-carrier protein] synthase, encoded by IPN24_14055.
- a 3-oxooctanoyl-[acp] + NADPH + H+ => a (3R)-3-hydroxyoctanoyl-[acp] + NADP+ in the cytosol. 3-oxo-octanoyl-[acyl-carrier protein] reductase, encoded by (IPN24_14065) or (IPN24_05075).
- a (3R)-3-hydroxyoctanoyl-[acp] => a (2E)-oct-2-enoyl-[acp] + H2O in the cytosol. 3-hydroxyacyl-ACP dehydratase FabZ, encoded by IPN24_14910.
- a (2E)-oct-2-enoyl-[acp] + NADPH + H+ => an octanoyl-[acp] + NADP+ in the cytosol. trans oct-2-enoyl-[acyl-carrier protein] reductase, encoded by IPN24_19870.
- an octanoyl-[acp] + a malonyl-[acp] + H+ => a 3-oxodecanoyl-[acp] + CO2 + a soluble [acyl-carrier protein] in the cytosol. 3-oxo-decanoyl-[acyl-carrier protein] synthase, encoded by IPN24_14055.
- a 3-oxodecanoyl-[acp] + NADPH + H+ => a (3R)-3-hydroxydecanoyl-[acp] + NADP+ in the cytosol. 3-oxo-decanoyl-[acyl-carrier protein] reductase, encoded by (IPN24_14065) or (IPN24_05075).
- a (3R)-3-hydroxydecanoyl-[acp] => a (2E)-dec-2-enoyl-[acp] + H2O in the cytosol. 3-hydroxyacyl-ACP dehydratase FabZ, encoded by IPN24_14910.
- a (2E)-dec-2-enoyl-[acp] + NADPH + H+ => a decanoyl-[acp] + NADP+ in the cytosol. trans-Δ2-decenoyl-[acp]reductase, encoded by IPN24_19870.
- a decanoyl-[acp] + a malonyl-[acp] + H+ => a 3-oxododecanoyl-[acp] + CO2 + a soluble [acyl-carrier protein] in the cytosol. 3-oxo-dodecanoyl-[acyl-carrier protein] synthase, encoded by IPN24_14055.
- a 3-oxododecanoyl-[acp] + NADPH + H+ => a (3R)-3-hydroxydodecanoyl-[acp] + NADP+ in the cytosol. 3-oxo-dodecanoyl-[acyl-carrier protein] reductase, encoded by (IPN24_14065) or (IPN24_05075).
- a (3R)-3-hydroxydodecanoyl-[acp] => a (2E)-dodec-2-enoyl-[acp] + H2O in the cytosol. 3-hydroxyacyl-ACP dehydratase FabZ, encoded by IPN24_14910.
- a (2E)-dodec-2-enoyl-[acp] + NADPH + H+ => a dodecanoyl-[acp] + NADP+ in the cytosol. trans dodec-2-enoyl-[acyl-carrier protein] reductase, encoded by IPN24_19870.
- a dodecanoyl-[acp] + a malonyl-[acp] + H+ => a 3-oxotetradecanoyl-[acp] + CO2 + a soluble [acyl-carrier protein] in the cytosol. beta-ketoacyl-ACP synthase II, encoded by IPN24_14055.
- a 3-oxotetradecanoyl-[acp] + NADPH + H+ => a (3R)-3-hydroxytetradecanoyl-[acp] + NADP+ in the cytosol. 3-oxo-meristoyl-[acyl-carrier protein] reductase, encoded by (IPN24_14065) or (IPN24_05075).
- a (3R)-3-hydroxytetradecanoyl-[acp] => a (2E)-tetradec-2-enoyl-[acp] + H2O in the cytosol. 3-hydroxyacyl-ACP dehydratase FabZ, encoded by IPN24_14910.
- a (2E)-tetradec-2-enoyl-[acp] + NADPH + H+ => a myristoyl-[acp] + NADP+ in the cytosol. trans tetradec-2-enoyl-[acyl-carrier-protein] reductase, encoded by IPN24_19870.
- a myristoyl-[acp] + a malonyl-[acp] + H+ => a 3-oxohexadecanoyl-[acp] + CO2 + a soluble [acyl-carrier protein] in the cytosol. 3-oxo-palmitoyl-[acyl-carrier protein] synthase, encoded by IPN24_14055.
- a 3-oxohexadecanoyl-[acp] + NADPH + H+ => a (3R)-3-hydroxyhexadecanoyl-[acp] + NADP+ in the cytosol. 3-oxo-palmitoyl-[acyl-carrier protein] reductase, encoded by (IPN24_14065) or (IPN24_05075).
- a (3R)-3-hydroxyhexadecanoyl-[acp] => H2O + a (2E)-hexadec-2-enoyl-[acp] in the cytosol. 3-hydroxyacyl-ACP dehydratase FabZ, encoded by IPN24_14910.
- a (2E)-hexadec-2-enoyl-[acp] + NADPH + H+ => a palmitoyl-[acp] + NADP+ in the cytosol. trans hexadecenoyl-[acp] reductase (NADPH, B-specific), encoded by IPN24_19870.
- palmitate + CoA + ATP => palmitoyl-CoA + diphosphate + AMP in the cytosol. long-chain-fatty-acid--CoA ligase, encoded by IPN24_19420.

Genes: IPN24_14910, IPN24_14065, IPN24_05075, IPN24_19870, IPN24_14055, IPN24_19420